One subsystem of GCF_000160535.1 (canc1993/cheshire-gapfilling), a genome-scale metabolic model of an organism or community that the file does not name: 6 reactions and 2 genes.
The model file names no subsystems; reactions are grouped by the subsystem or pathway that their identifiers have in BiGG, VMH, KEGG or MetaCyc, so a group may be only a fragment of its pathway.

- H2O + 3'-AMP → Adenosine + Phosphate in the cytosol. 3  nucleotidase  3  AMP (EC 3.1.3.6), encoded by WP_044123099.1.
- H2O + 3'-UMP → Phosphate + Uridine in the cytosol. 3  nucleotidase  3  UMP (EC 3.1.3.6), encoded by WP_044123099.1.
- H2O + 3'-cmp → Cytidine + Phosphate in the cytosol. 3  nucleotidase  3  cMP (EC 3.1.3.6), encoded by WP_044123099.1.
- H2O + 3'-GMP → Guanosine + Phosphate in the cytosol. 3  nucleotidase  guanosine 3  phosphate (EC 3.1.3.6), encoded by WP_044123099.1.
- ATP + Deoxycytidine → ADP + DCMP + H+ in the cytosol. Deoxycytidine kinase (EC 2.7.1.145, 2.7.1.213, 2.7.1.74), no gene assigned.
- ATP + Deoxyinosine → ADP + DIMP in the cytosol. Deoxyinosine kinase, encoded by WP_007172842.1.

Subsystem: Nucleotides and nucleic acids